Pathway: Chloroalkane and chloroalkene degradation - Klebsiella pneumoniae subsp. pneumoniae HS11286
KEGG pathway kpm00625
Organism: Klebsiella pneumoniae subsp. pneumoniae HS11286 (Prokaryotes > Bacteria > Enterobacteria > Klebsiella)
The steps and any description are KEGG's general ones. This genome's genes are matched to them by orthology.
Class: Metabolism > Xenobiotics biodegradation and metabolism

Reactions:
- Chloroacetaldehyde => Chloroacetic acid. Chloroacetaldehyde + NAD+ + H2O <=> Chloroacetic acid + NADH + H+ (R05286, EC 1.2.1.3). Catalysed by aldehyde dehydrogenase (NAD+): KPHS_40620.
- trans-3-Chloro-2-propene-1-ol => trans-3-Chloroallyl aldehyde. trans-3-Chloro-2-propene-1-ol + NAD+ <=> trans-3-Chloroallyl aldehyde + NADH + H+ (R05233, EC 1.1.1.1). Catalysed by alcohol dehydrogenase: KPHS_00580; S-(hydroxymethyl)glutathione dehydrogenase / alcohol dehydrogenase: KPHS_29300; acetaldehyde dehydrogenase / alcohol dehydrogenase: KPHS_31950; alcohol dehydrogenase, propanol-preferring: KPHS_28230.
- trans-3-Chloroallyl aldehyde => trans-3-Chloroacrylic acid. trans-3-Chloroallyl aldehyde + H2O <=> trans-3-Chloroacrylic acid + 2 H+ (R05237, EC 1.2.1.3). Catalysed by aldehyde dehydrogenase (NAD+): KPHS_40620.
- cis-3-Chloro-2-propene-1-ol => cis-3-Chloroallyl aldehyde. cis-3-Chloro-2-propene-1-ol + NAD+ <=> cis-3-Chloroallyl aldehyde + NADH + H+ (R05234, EC 1.1.1.1). Catalysed by alcohol dehydrogenase: KPHS_00580; S-(hydroxymethyl)glutathione dehydrogenase / alcohol dehydrogenase: KPHS_29300; acetaldehyde dehydrogenase / alcohol dehydrogenase: KPHS_31950; alcohol dehydrogenase, propanol-preferring: KPHS_28230.
- cis-3-Chloroallyl aldehyde => cis-3-Chloroacrylic acid. cis-3-Chloroallyl aldehyde + H2O <=> cis-3-Chloroacrylic acid + 2 H+ (R05238, EC 1.2.1.3). Catalysed by aldehyde dehydrogenase (NAD+): KPHS_40620.
